KBase model GCF_000069945.1: Fatty Acid Degradation
Organism: Corynebacterium urealyticum DSM 7109
5 reactions and 7 genes.
The model file names no subsystems; reactions are grouped by the subsystem or pathway that their identifiers have in BiGG, VMH, KEGG or MetaCyc, so a group may be only a fragment of its pathway.

1. (S)-3-Hydroxybutanoyl-CoA:NAD+ oxidoreductase, EC 1.1.1.211, 1.1.1.35
   NAD + (S)-3-Hydroxybutyryl-CoA ⇌ NADH + H+ + Acetoacetyl-CoA  (cytosol)
   Genes: CU_RS06785 and CU_RS00915
   KEGG R01975

2. Acetyl-CoA:acetyl-CoA C-acetyltransferase, EC 2.3.1.9
   2 Acetyl-CoA ⇌ CoA + Acetoacetyl-CoA  (cytosol)
   Genes: (CU_RS02660 and CU_RS05720 and CU_RS00920) or (CU_RS02660 and CU_RS05720 and CU_RS00920)
   KEGG R00238

3. (S)-3-Hydroxybutanoyl-CoA 3-epimerase, EC 5.1.2.3
   (S)-3-Hydroxybutyryl-CoA ⇌ (R)-3-Hydroxybutanoyl-CoA  (cytosol)
   Genes: CU_RS00915
   KEGG R03276

4. (S)-3-Hydroxybutanoyl-CoA hydro-lyase, EC 4.2.1.-, 4.2.1.17, 4.2.1.55
   (S)-3-Hydroxybutyryl-CoA ⇌ H2O + Crotonyl-CoA  (cytosol)
   Genes: CU_RS07775 and CU_RS09650
   KEGG R03026

5. Fatty acid oxidation (double bond on odd num. carbon), peroxisomal
   8 NADH + 9 Acetyl-CoA + 7 H2O2 + 9 H+ → 8 H2O + 8 NAD + 7 O2 + 8 CoA + Octadecenoyl-CoA  (cytosol)